327277.0 (lanl/friendlyNets): Pyruvate metabolism
Organism: Bifidobacterium crudilactis
4 reactions and 5 genes.
The model file names no subsystems; reactions are grouped by the subsystem or pathway that their identifiers have in BiGG, VMH, KEGG or MetaCyc, so a group may be only a fragment of its pathway.

1. phosphate:oxaloacetate carboxy-lyase (adding phosphate;phosphoenolpyruvate-forming), EC 4.1.1.31
   Phosphate + Oxaloacetate + H+ ⇌ H2O + CO2 + Phosphoenolpyruvate  (cytosol)
   Genes: NLT79721.1

2. (S)-malate:NAD+ oxidoreductase (decarboxylating), EC 1.1.1.38, 1.1.1.39
   L-Malate + NAD → NADH + CO2 + Pyruvate  (cytosol)
   Genes: NLT80480.1

3. Pyruvate:oxygen 2-oxidoreductase (phosphorylating), EC 1.2.3.3
   O2 + Phosphate + Pyruvate + H+ → Acetylphosphate + CO2 + H2O2  (cytosol)
   Genes: NLT80451.1 or NLT79622.1

4. Acetyl-CoA:formate C-acetyltransferase, EC 2.3.1.54
   Acetyl-CoA + Formate → CoA + Pyruvate  (cytosol)
   Genes: NLT79092.1

Genes: NLT80451.1, NLT79622.1, NLT79721.1, NLT80480.1, NLT79092.1